salicin biosynthesis in an organism or community that the file does not name
Subsystem of metaCycRxns (SysBioChalmers/RAVEN), a genome-scale metabolic model of an organism or community that the file does not name. It holds 6 reactions.

reaction | equation | compartment | EC | gene rule | PMID
Benzyl alcohol:NAD+ oxidoreductase | Phenylcarbinol + NAD <-> Benzaldehyde + NADH + H+ | several | 1.1.1.90 | - | -
Benzaldehyde:NAD+ oxidoreductase | Benzaldehyde + NAD + H2O <-> Benzoate + NADH + 2 H+ | several | 1.2.1.28 | - | -
RXN-12261 | Benzaldehyde -> Salicylaldehyde | several | - | - | 20177744
RXN-12254 | A(H2) + Salicylaldehyde -> an oxidized electron carrier + Saligenin | several | - | - | 20177744
UDPglucose:salicyl-alcohol beta-D-glucosyltransferase | UDP-glucose + Saligenin -> Salicin + H+ + UDP | several | 2.4.1.172 | - | -
RXN-12256 | Phenylcarbinol -> Saligenin | several | - | - | 20177744